One subsystem of Path2Models BMID000000142343, a genome-scale metabolic model of Streptococcus pneumoniae SPN034183: 15 reactions and 16 genes.
The model assigns no subsystems; reactions are grouped by the KEGG pathway of their KEGG reaction, so a group may be only a fragment of its pathway. Arrows are two-way because the pipeline did not curate directions.

1. 2-Phospho-D-glycerate 2,3-phosphomutase, EC 5.4.2.1, 5.4.2.4
   3-phospho-D-glycerate <-> 2-phospho-D-glycerate  (intracellular)
   Genes: SPN034183_02670 or SPN034183_08850 or SPN034183_14510

2. ATP:L-aspartate 4-phosphotransferase, EC 2.7.2.4
   ATP + L-aspartate(1-) <-> 4-phosphonato-L-aspartic acid(2-) + ADP  (intracellular)
   Genes: SPN034183_04060

3. L-Aspartate-4-semialdehyde:NADP+ oxidoreductase (phosphorylating), EC 1.2.1.11
   H(+) + 4-phosphonato-L-aspartic acid(2-) + NADPH <-> L-aspartate 4-semialdehyde + NADP(+) + phosphate  (intracellular)
   Genes: SPN034183_09130

4. L-Homoserine:NAD+ oxidoreductase, EC 1.1.1.3
   H(+) + NADH(2-) + L-aspartate 4-semialdehyde <-> L-homoserine zwitterion + NAD(+)  (intracellular)
   Genes: SPN034183_11920

5. ATP:L-homoserine O-phosphotransferase, EC 2.7.1.39
   H(+) + O-phosphonato-L-homoserine(2-) + ADP <-> ATP + L-homoserine zwitterion  (intracellular)
   Genes: SPN034183_11910

6. L-homoserine:NADP+ oxidoreductase, EC 1.1.1.3
   H(+) + L-aspartate 4-semialdehyde + NADPH <-> L-homoserine zwitterion + NADP(+)  (intracellular)
   Genes: SPN034183_11920

7. dihydrolipoylprotein:NAD+ oxidoreductase, EC 1.8.1.4
   H(+) + NADH(2-) + lipoylprotein <-> dihydrolipoylprotein + NAD(+)  (intracellular)
   Genes: SPN034183_10450

8. S-aminomethyldihydrolipoylprotein:(6S)-tetrahydrofolate aminomethyltransferase (ammonia-forming), EC 2.1.2.10
   NH4(+) + dihydrolipoylprotein + (6R)-5,10-methylenetetrahydrofolate <-> (6S)-5,6,7,8-tetrahydrofolate + S(8)-aminomethyldihydrolipoylprotein  (intracellular)
   Genes: SPN034183_09220

9. 5,10-Methylenetetrahydrofolate:glycine hydroxymethyltransferase, EC 2.1.2.1
   (6R)-5,10-methylenetetrahydrofolate + H2O + glycine <-> L-serine + (6S)-5,6,7,8-tetrahydrofolate  (intracellular)
   Genes: SPN034183_09220

10. L-serine ammonia-lyase, EC 4.2.1.13, 4.3.1.15, 4.3.1.17, 4.3.1.19
   NH4(+) + pyruvate <-> L-serine  (intracellular)
   Genes: SPN034183_01370 or SPN034183_01380 or SPN034183_04390

11. L-serine hydro-lyase [adding 1-C-(indol-3-yl)glycerol 3-phosphate; L-tryptophan and glyceraldehyde-3-phosphate-forming], EC 4.2.1.20
   H2O + D-glyceraldehyde 3-phosphate + L-tryptophan zwitterion <-> L-serine + (1S,2R)-1-C-(indol-3-yl)glycerol 3-phosphate(2-)  (intracellular)
   Genes: SPN034183_15960 or SPN034183_15970

12. L-Serine:glyoxylate aminotransferase, EC 2.6.1.45
   L-serine + glyoxylate <-> glycine + 3-hydroxypyruvate  (intracellular)
   Genes: SPN034183_09220

13. L-threonine ammonia-lyase (2-oxobutanoate-forming), EC 4.3.1.19
   NH4(+) + 2-oxobutanoate <-> L-threonine zwitterion  (intracellular)
   Genes: SPN034183_04390

14. O-phospho-L-homoserine phosphate-lyase (adding water;L-threonine-forming), EC 4.2.3.1, 4.2.99.2
   O-phosphonato-L-homoserine(2-) + H2O <-> L-threonine zwitterion + phosphate  (intracellular)
   Genes: SPN034183_18260

15. Trimethylaminoacetate:L-homosysteine S-methyltransferase, EC 2.1.1.5
   homocysteine zwitterion + betaine <-> N,N-dimethylglycine zwitterion + L-methionine zwitterion  (intracellular)
   Genes: SPN034183_05400

Subsystem: Glycine, serine and threonine metabolism